Cardiolipin Biosynthesis CL(16:1(9Z)/16:0/16:1(9Z)/18:1(11Z)) (SMP0027493, PW028370)

Organism: Homo sapiens
Category: Metabolic

Description
Cardiolipin (CL) is an important component of the inner mitochondrial membrane where it constitutes about 20% of the total lipid composition. It is essential for the optimal function of numerous enzymes that are involved in mitochondrial energy metabolism. (Wikipedia) Cardiolipin biosynthesis occurs mainly in the mitochondria, but there also exists an alternative synthesis route for CDP-diacylglycerol that takes place in the endoplasmic reticulum. This second route may supplement this pathway. All membrane-localized enzymes are coloured dark green in the image. First, dihydroxyacetone phosphate (or glycerone phosphate) from glycolysis is used by the cytosolic enzyme glycerol-3-phosphate dehydrogenase [NAD(+)] to synthesize sn-glycerol 3-phosphate. Second, the mitochondrial outer membrane enzyme glycerol-3-phosphate acyltransferase esterifies an acyl-group to the sn-1 position of sn-glycerol 3-phosphate to form 1-acyl-sn-glycerol 3-phosphate (lysophosphatidic acid or LPA). Third, the enzyme 1-acyl-sn-glycerol-3-phosphate acyltransferase converts LPA into phosphatidic acid (PA or 1,2-diacyl-sn-glycerol 3-phosphate) by esterifying an acyl-group to the sn-2 position of the glycerol backbone. PA is then transferred to the inner mitochondrial membrane to continue cardiolipin synthesis. Fourth, magnesium-dependent phosphatidate cytidylyltransferase catalyzes the conversion of PA into CDP-diacylglycerol. Fifth, CDP-diacylglycerol--glycerol-3-phosphate 3-phosphatidyltransferase synthesizes phosphatidylglycerophosphate (PGP). Sixth, phosphatidylglycerophosphatase and protein-tyrosine phosphatase dephosphorylates PGP to form phosphatidylglycerol (PG). Last, cardiolipin synthase catalyzes the synthesis of cardiolipin by transferring a phosphatidyl group from a second CDP-diacylglycerol to PG. It requires a divalent metal cation cofactor.

Steps
1. NADH + Dihydroxyacetone phosphate + Hydrogen Ion => NAD + Glycerol 3-phosphate; catalysed by Glycerol-3-phosphate dehydrogenase [NAD(+)], cytoplasmic (GPD1)
2. Palmitoleyl-CoA + Glycerol 3-phosphate => Coenzyme A + LPA(16:1(9Z)/0:0); catalysed by Glycerol-3-phosphate acyltransferase 1, mitochondrial (GPAM)
3. LPA(16:1(9Z)/0:0) + Palmityl-CoA => Coenzyme A + PA(16:1(9Z)/16:0); catalysed by 1-acyl-sn-glycerol-3-phosphate acyltransferase epsilon (AGPAT5)
4. Cytidine triphosphate + PA(16:1(9Z)/16:0) => CDP-DG(16:1(9Z)/16:0) + Pyrophosphate; catalysed by Phosphatidate cytidylyltransferase 2 (CDS2); EC 2.7.7.41
5. CDP-DG(16:1(9Z)/16:0) + Glycerol 3-phosphate => Cytidine monophosphate + PGP(16:1(9Z)/16:0); catalysed by CDP-diacylglycerol--glycerol-3-phosphate 3-phosphatidyltransferase, mitochondrial (PGS1); EC 2.7.8.5
6. PGP(16:1(9Z)/16:0) + Water => PG(16:1(9Z)/16:0) + Phosphate; catalysed by Phosphatidylglycerophosphatase and protein-tyrosine phosphatase 1 (PTPMT1)
7. CDP-DG(16:1(9Z)/18:1(11Z)) + PG(16:1(9Z)/16:0) => Cytidine monophosphate + CL(16:1(9Z)/16:0/16:1(9Z)/18:1(11Z)); catalysed by Cardiolipin synthase (CRLS1)

Linked pathways
Glycolysis via Dihydroxyacetone phosphate

Proteins
Phosphatidate cytidylyltransferase 2 (CDS2, O95674); Cardiolipin synthase (CRLS1, Q9UJA2); CDP-diacylglycerol--glycerol-3-phosphate 3-phosphatidyltransferase, mitochondrial (PGS1, Q32NB8); Glycerol-3-phosphate acyltransferase 1, mitochondrial (GPAM, Q9HCL2); Glycerol-3-phosphate dehydrogenase [NAD(+)], cytoplasmic (GPD1, P21695); Phosphatidylglycerophosphatase and protein-tyrosine phosphatase 1 (PTPMT1, Q8WUK0); 1-acyl-sn-glycerol-3-phosphate acyltransferase epsilon (AGPAT5, Q9NUQ2)

Metabolites
CDP-DG(16:1(9Z)/16:0); CDP-DG(16:1(9Z)/18:1(11Z)); CL(16:1(9Z)/16:0/16:1(9Z)/18:1(11Z)); Coenzyme A; Cytidine monophosphate; Cytidine triphosphate; Dihydroxyacetone phosphate; Glycerol 3-phosphate; Hydrogen Ion; LPA(16:1(9Z)/0:0); NAD; NADH; PA(16:1(9Z)/16:0); PG(16:1(9Z)/16:0); PGP(16:1(9Z)/16:0); Palmitoleyl-CoA; Palmityl-CoA; Phosphate; Pyrophosphate; Water

References
PMID 16678169, PMID 21173190, PMID 22409430, PMID 18238778, PMID 16460752, PMID 24549054, PMID 7772607, PMID 14702039, PMID 17974005